Achromobacter xylosoxidans GCA_016728825.1 (cristalzucsd/Achromobacter_xylosoxidans): Glyoxylate Metabolism
Organism: Achromobacter xylosoxidans
5 reactions and 5 genes.
The model file names no subsystems; reactions are grouped by the subsystem or pathway that their identifiers have in BiGG, VMH, KEGG or MetaCyc, so a group may be only a fragment of its pathway.

- ATP + (R)-Glycerate -> H+ + 3-Phospho-D-glycerate + ADP in the cytoplasm. Glycerate kinase (EC 2.7.1.31), encoded by G_QQV15966__46__1 [QQV15966.1].
- H+ + Dehydroglycine + H2O -> Glyoxylate + Ammonium in the cytoplasm. Dehydroglycine Hydratase, encoded by G_QQV15880__46__1 [QQV15880.1].
- H+ + Glyoxylate + Nicotinamide adenine dinucleotide - reduced -> Glycolate + Nicotinamide adenine dinucleotide in the cytoplasm. Glycolate dehydrogenase (NAD) (EC 1.1.1.79, 1.1.1.26, 1.1.1.29), encoded by G_QQV12707__46__1 [QQV12707.1] or G_QQV15866__46__1 [QQV15866.1].
- H+ + Glyoxylate + Nicotinamide adenine dinucleotide phosphate - reduced -> Glycolate + Nicotinamide adenine dinucleotide phosphate in the cytoplasm. Glycolate dehydrogenase (NADP) (EC 1.1.1.79), encoded by G_QQV12707__46__1 [QQV12707.1] or G_QQV15866__46__1 [QQV15866.1].
- H+ + 2 Glyoxylate -> 2-Hydroxy-3-oxopropanoate + CO2 in the cytoplasm. Glyoxalate carboligase (EC 4.1.1.47), encoded by G_QQV15152__46__1 [QQV15152.1].